Reactions with no subsystem in Aliivibrio salmonicida LFI1238 (part 1 of 2)
Subsystem of KBase model GCF_000196495.1, a genome-scale metabolic model of Aliivibrio salmonicida LFI1238. It holds 200 reactions and 178 genes.

1. FACOAL160(ISO), EC 6.2.1.3
   ATP + CoA + fa6 => PPi + AMP + fa6coa  (cytosol)
   Genes: VSAL_RS14410 and VSAL_RS14150 and VSAL_RS03525

2. isohexadecanoyl-1-acylglycerol-3-phosphate O-acyltransferase, EC 2.3.1.51
   fa6coa + 1-isohexadecanoyl-sn-glycerol 3-phosphate => CoA + H+ + 1,2-diisohexadecanoyl-sn-glycerol 3-phosphate  (cytosol)
   Genes: VSAL_RS02890

3. isohexadecanoyl-phosphatidate cytidylyltransferase, EC 2.7.7.41
   CTP + 1,2-diisohexadecanoyl-sn-glycerol 3-phosphate <=> PPi + H+ + CDP-1,2-diisohexadecanoylglycerol  (cytosol)
   Genes: VSAL_RS12660

4. isohexadecanoyl-CDPdiacylglycerol-serine O-phosphatidyltransferase, EC 2.7.8.8
   L-Serine + CDP-1,2-diisohexadecanoylglycerol => CMP + 2 H+ + Diisohexadecanoylphosphatidylserine  (cytosol)
   Genes: VSAL_RS15125

5. isohexadecanoyl-phosphatidylserine decarboxylase, EC 4.1.1.65
   2 H+ + Diisohexadecanoylphosphatidylserine <=> CO2 + Diisohexadecanoylphosphatidylethanolamine  (cytosol)
   Genes: VSAL_RS17970 and VSAL_RS14635 and VSAL_RS17920

6. isohexadecanoyl-CDPdiacylglycerol:sn-glycerol-3-phosphate 3-phosphatidyltransferase, EC 2.7.8.5
   Glycerol-3-phosphate + CDP-1,2-diisohexadecanoylglycerol <=> CMP + Diisohexadecanoylphosphatidylglycerophosphate  (cytosol)
   Genes: VSAL_RS11240

7. isohexadecanoyl-Phosphatidylglycerophosphate phosphohydrolase, EC 3.1.3.27
   H2O + Diisohexadecanoylphosphatidylglycerophosphate => Phosphate + H+ + Diisohexadecanoylphosphatidylglycerol  (cytosol)
   Genes: VSAL_RS05135 or VSAL_RS10570

8. isohexadecanoyl-cardiolipin synthase
   2 Diisohexadecanoylphosphatidylglycerol <=> Glycerol + Isohexadecanoylcardiolipin (B. subtilis)  (cytosol)
   Genes: VSAL_RS10170 and VSAL_RS10935

9. stearoyl-cardiolipin synthase
   2 Phosphatidylglycerol dioctadecanoyl <=> Glycerol + Stearoylcardiolipin (B. subtilis)  (cytosol)
   Genes: VSAL_RS10935 and VSAL_RS10170

10. isoheptadecanoyl-cardiolipin synthase
   2 Diisoheptadecanoylphosphatidylglycerol <=> Glycerol + Isoheptadecanoylcardiolipin (B. subtilis)  (cytosol)
   Genes: VSAL_RS10935 and VSAL_RS10170

11. anteisoheptadecanoyl-cardiolipin synthase
   2 Dianteisoheptadecanoylphosphatidylglycerol <=> Glycerol + Anteisoheptadecanoylcardiolipin (B. subtilis)  (cytosol)
   Genes: VSAL_RS10170 and VSAL_RS10935

12. myristoyl-cardiolipin synthase
   2 Phosphatidylglycerol ditetradecanoyl <=> Glycerol + Myristoylcardiolipin (B. subtilis)  (cytosol)
   Genes: VSAL_RS10935 and VSAL_RS10170

13. isopentadecanoyl-cardiolipin synthase
   2 Diisopentadecanoylphosphatidylglycerol <=> Glycerol + Isopentadecanoylcardiolipin (B. subtilis)  (cytosol)
   Genes: VSAL_RS10170 and VSAL_RS10935

14. palmitoyl-cardiolipin synthase
   2 Phosphatidylglycerol dihexadecanoyl <=> Glycerol + Palmitoylcardiolipin (B. subtilis)  (cytosol)
   Genes: VSAL_RS10170 and VSAL_RS10935

15. isotetradecanoyl-cardiolipin synthase
   2 Diisotetradecanoylphosphatidylglycerol <=> Glycerol + Isotetradecanoylcardiolipin (B. subtilis)  (cytosol)
   Genes: VSAL_RS10935 and VSAL_RS10170

16. anteisopentadecanoyl-cardiolipin synthase
   2 Dianteisopentadecanoylphosphatidylglycerol <=> Glycerol + Anteisopentadecanoylcardiolipin (B. subtilis)  (cytosol)
   Genes: VSAL_RS10170 and VSAL_RS10935

17. GramNegativeBiomass auto biomass
   35.5403 H2O + 40.1102 ATP + 0.00309647 NAD + 0.00309647 NADP + 0.00309647 CoA + 0.00309647 FAD + 0.00309647 Pyridoxal phosphate + 0.00309647 S-Adenosyl-L-methionine + 0.219088 L-Glutamate + 0.00309647 Heme + 0.00309647 Mn2+ + 0.50987 Glycine + 0.00309647 Zn2+ + 0.427934 L-Alanine + 0.135407 GTP + 0.285438 L-Lysine + 0.200831 L-Aspartate + 0.00309647 GSH + 0.00309647 Sulfate + 0.246697 L-Arginine + 0.0841036 CTP + 0.219088 L-Glutamine + 0.179456 L-Serine + 0.00309647 TPP + 0.00309647 Cu2+ + 0.127801 L-Methionine + 0.0908319 UTP + 0.00309647 Ca2+ + 0.0472019 L-Tryptophan + 0.154519 L-Phenylalanine + 0.120677 L-Tyrosine + 0.0761465 L-Cysteine + 0.00309647 Tetrahydrofolate + 0.00309647 Cl- + 0.375389 L-Leucine + 0.0195474 dATP + 0.00309647 Putrescine + 0.0792636 L-Histidine + 0.184355 L-Proline + 0.200831 L-Asparagine + 0.00309647 Co2+ + 0.352233 L-Valine + 0.211073 L-Threonine + 0.00309647 Calomide + 0.00309647 10-Formyltetrahydrofolate + 0.00309647 K+ + 0.00309647 Riboflavin + 0.0124975 dGTP + 0.00309647 Mg + 0.00309647 Spermidine + 0.241799 L-Isoleucine + 0.00309647 5-Methyltetrahydrofolate + 0.0124975 dCTP + 0.0195474 TTP + 0.00309647 Siroheme + 0.0250106 Bactoprenyl diphosphate + 0.00309647 Fe2+ + 0.00309647 fe3 + 0.00309647 ACP + 0.00309647 2-Demethylmenaquinone 8 + 0.0250106 core oligosaccharide lipid A + 0.00309647 Menaquinone 8 + 0.010648 phosphatidylethanolamine dioctadecanoyl + 0.010648 Phosphatidylglycerol dioctadecanoyl + 0.00309647 Ubiquinone-8 + 0.0250106 Peptidoglycan polymer (n subunits) + 0.010648 Diisoheptadecanoylphosphatidylethanolamine + 0.010648 Dianteisoheptadecanoylphosphatidylethanolamine + 0.010648 Diisoheptadecanoylphosphatidylglycerol + 0.010648 Dianteisoheptadecanoylphosphatidylglycerol + 0.010648 Stearoylcardiolipin (B. subtilis) + 0.010648 Isoheptadecanoylcardiolipin (B. subtilis) + 0.010648 Anteisoheptadecanoylcardiolipin (B. subtilis) + Protein biosynthesis + DNA replication + RNA transcription => 40 ADP + 39.9969 Phosphate + 0.484608 PPi + 40 H+ + 0.00309647 Dimethylbenzimidazole + 0.00309647 Cobinamide + Biomass + 0.00309647 apo-ACP + 0.0250106 Peptidoglycan polymer (n-1 subunits)  (cytosol)

18. Peptidoglycan subunit synthesis
   Undecaprenyl-diphospho-N-acetylmuramoyl--N-acetylglucosamine-L-ala-D-glu-meso-2-6-diaminopimeloyl-D-ala-D-ala + Peptidoglycan polymer (n-1 subunits) <=> Bactoprenyl diphosphate + Peptidoglycan polymer (n subunits)  (cytosol)
   Genes: VSAL_RS14230 and VSAL_RS13650

19. isohexadecanoyl-Diacylglycerol kinase, EC 2.7.1.107
   ATP + 1,2-Diisohexadecanoyl-sn-glycerol <=> ADP + 1,2-diisohexadecanoyl-sn-glycerol 3-phosphate  (cytosol)
   Genes: VSAL_RS02995

20. isohexadecanoyl-glycerol-3-phosphate O-acyltransferase, EC 2.3.1.15
   Glycerol-3-phosphate + fa6coa => CoA + 1-isohexadecanoyl-sn-glycerol 3-phosphate  (cytosol)
   Genes: VSAL_RS15220 or (VSAL_RS14105 and VSAL_RS11740)

21. 14-methyl-pentadecanoyl-ACP:[acyl-carrier-protein] transferase, EC 2.3.1.0
   CoA + 2 H+ + 14-methyl-pentadecanoyl-ACP <=> fa6coa + ACP  (cytosol)
   Genes: VSAL_RS11750

22. [Acyl-carrier-protein] acetyltransferase
   CoA + Myristoyl-ACP <=> Myristoyl-CoA + ACP  (cytosol)
   Genes: VSAL_RS11750

23. myristoyl-glycerol-3-phosphate O-acyltransferase, EC 2.3.1.15
   Glycerol-3-phosphate + Myristoyl-CoA => CoA + 1-tetradecanoyl-sn-glycerol 3-phosphate  (cytosol)
   Genes: VSAL_RS15220 or (VSAL_RS11740 and VSAL_RS14105)

24. myristoyl-1-acylglycerol-3-phosphate O-acyltransferase, EC 2.3.1.51
   H+ + Myristoyl-CoA + 1-tetradecanoyl-sn-glycerol 3-phosphate => CoA + 1,2-ditetradecanoyl-sn-glycerol 3-phosphate  (cytosol)
   Genes: VSAL_RS02890

25. stearyl-ACP:[acyl-carrier-protein] transferase, EC 2.3.1.3
   CoA + H+ + Octodecanoyl-ACP <=> strcoa + ACP  (cytosol)
   Genes: VSAL_RS11750

26. stearoyl-1-acylglycerol-3-phosphate O-acyltransferase, EC 2.3.1.51
   H+ + strcoa + 1-octadecanoyl-sn-glycerol 3-phosphate => CoA + 1,2-dioctadecanoyl-sn-glycerol 3-phosphate  (cytosol)
   Genes: VSAL_RS02890

27. 13-methyl-tetra-decanoyl-ACP:[acyl-carrier-protein] transferase, EC 2.3.1.0
   CoA + 2 H+ + 13-methyl-tetra-decanoyl-ACP <=> fa3coa + ACP  (cytosol)
   Genes: VSAL_RS11750

28. isopentadecanoyl-glycerol-3-phosphate O-acyltransferase, EC 2.3.1.15
   Glycerol-3-phosphate + fa3coa => CoA + 1-isopentadecanoyl-sn-glycerol 3-phosphate  (cytosol)
   Genes: VSAL_RS15220 or (VSAL_RS11740 and VSAL_RS14105)

29. isopentadecanoyl-1-acylglycerol-3-phosphate O-acyltransferase, EC 2.3.1.51
   fa3coa + 1-isopentadecanoyl-sn-glycerol 3-phosphate => CoA + H+ + 1,2-diisopentadecanoyl-sn-glycerol 3-phosphate  (cytosol)
   Genes: VSAL_RS02890

30. isopentadecanoyl-Diacylglycerol kinase, EC 2.7.1.107
   ATP + 1,2-Diisopentadecanoyl-sn-glycerol <=> ADP + 1,2-diisopentadecanoyl-sn-glycerol 3-phosphate  (cytosol)
   Genes: VSAL_RS02995

31. isopentadecanoyl-phosphatidate cytidylyltransferase, EC 2.7.7.41
   CTP + 1,2-diisopentadecanoyl-sn-glycerol 3-phosphate <=> PPi + H+ + CDP-1,2-diisopentadecanoylglycerol  (cytosol)
   Genes: VSAL_RS12660

32. isopentadecanoyl-CDPdiacylglycerol:sn-glycerol-3-phosphate 3-phosphatidyltransferase, EC 2.7.8.5
   Glycerol-3-phosphate + CDP-1,2-diisopentadecanoylglycerol <=> CMP + Diisopentadecanoylphosphatidylglycerophosphate  (cytosol)
   Genes: VSAL_RS11240

33. isopentadecanoyl-Phosphatidylglycerophosphate phosphohydrolase, EC 3.1.3.27
   H2O + Diisopentadecanoylphosphatidylglycerophosphate => Phosphate + H+ + Diisopentadecanoylphosphatidylglycerol  (cytosol)
   Genes: VSAL_RS05135 or VSAL_RS10570

34. isopentadecanoyl-CDPdiacylglycerol-serine O-phosphatidyltransferase, EC 2.7.8.8
   L-Serine + CDP-1,2-diisopentadecanoylglycerol => CMP + 2 H+ + Diisopentadecanoylphosphatidylserine  (cytosol)
   Genes: VSAL_RS15125

35. isopentadecanoyl-phosphatidylserine decarboxylase, EC 4.1.1.65
   2 H+ + Diisopentadecanoylphosphatidylserine <=> CO2 + Diisopentadecanoylphosphatidylethanolamine  (cytosol)
   Genes: VSAL_RS17970 and VSAL_RS17920 and VSAL_RS14635

36. 2-methylbutanoyl-CoA:[acyl-carrier-protein] transferase, EC 2.3.1.0
   2-Methylbutyryl-CoA + ACP <=> CoA + H+ + 2-methylbutyryl-ACP  (cytosol)
   Genes: VSAL_RS11750

37. 4-methyl-3-oxo-hexanoyl-ACP:malonyl-[acyl-carrier-protein] C-acyltransferase (decarboxylating), EC 2.3.1.0
   Malonyl-acyl-carrierprotein- + 2-methylbutyryl-ACP => CO2 + ACP + 4-methyl-3-oxo-hexanoyl-ACP  (cytosol)
   Genes: VSAL_RS11745 and VSAL_RS11765

38. 2-methylpropionyl-CoA:[acyl-carrier-protein] transferase, EC 2.3.1.0
   Isobutyryl-CoA + ACP <=> CoA + H+ + isobutyryl-ACP  (cytosol)
   Genes: VSAL_RS11750

39. 2-methylpropionyl-ACP:malonyl-[acyl-carrier-protein] C-acyltransferase (decarboxylating), EC 2.3.1.0
   Malonyl-acyl-carrierprotein- + isobutyryl-ACP => CO2 + ACP + 4-methyl-3-oxo-pentanoyl-ACP  (cytosol)
   Genes: VSAL_RS11745 and VSAL_RS11765

40. 14-methyl-hexa-decanoyl-ACP:[acyl-carrier-protein] transferase, EC 2.3.1.0
   CoA + 2 H+ + 14-methyl-hexa-decanoyl-ACP <=> fa12coa + ACP  (cytosol)
   Genes: VSAL_RS11750

41. anteisoheptadecanoyl-1-acylglycerol-3-phosphate O-acyltransferase, EC 2.3.1.51
   fa12coa + 1-anteisoheptadecanoyl-sn-glycerol 3-phosphate => CoA + H+ + 1,2-dianteisoheptadecanoyl-sn-glycerol 3-phosphate  (cytosol)
   Genes: VSAL_RS02890

42. anteisoheptadecanoyl-Diacylglycerol kinase, EC 2.7.1.107
   ATP + 1,2-Dianteisoheptadecanoyl-sn-glycerol <=> ADP + 1,2-dianteisoheptadecanoyl-sn-glycerol 3-phosphate  (cytosol)
   Genes: VSAL_RS02995

43. anteisoheptadecanoyl-phosphatidate cytidylyltransferase, EC 2.7.7.41
   CTP + 1,2-dianteisoheptadecanoyl-sn-glycerol 3-phosphate <=> PPi + H+ + CDP-1,2-dianteisoheptadecanoylglycerol  (cytosol)
   Genes: VSAL_RS12660

44. anteisoheptadecanoyl-CDPdiacylglycerol-serine O-phosphatidyltransferase, EC 2.7.8.8
   L-Serine + CDP-1,2-dianteisoheptadecanoylglycerol => CMP + 2 H+ + Dianteisoheptadecanoylphosphatidylserine  (cytosol)
   Genes: VSAL_RS15125

45. anteisoheptadecanoyl-phosphatidylserine decarboxylase, EC 4.1.1.65
   2 H+ + Dianteisoheptadecanoylphosphatidylserine <=> CO2 + Dianteisoheptadecanoylphosphatidylethanolamine  (cytosol)
   Genes: VSAL_RS17920 and VSAL_RS17970 and VSAL_RS14635

46. anteisoheptadecanoyl-CDPdiacylglycerol:sn-glycerol-3-phosphate 3-phosphatidyltransferase, EC 2.7.8.5
   Glycerol-3-phosphate + CDP-1,2-dianteisoheptadecanoylglycerol <=> CMP + Dianteisoheptadecanoylphosphatidylglycerophosphate  (cytosol)
   Genes: VSAL_RS11240

47. anteisoheptadecanoyl-Phosphatidylglycerophosphate phosphohydrolase, EC 3.1.3.27
   H2O + Dianteisoheptadecanoylphosphatidylglycerophosphate => Phosphate + H+ + Dianteisoheptadecanoylphosphatidylglycerol  (cytosol)
   Genes: VSAL_RS05135 or VSAL_RS10570

48. anteisoheptadecanoyl-glycerol-3-phosphate O-acyltransferase, EC 2.3.1.15
   Glycerol-3-phosphate + fa12coa => CoA + 1-anteisoheptadecanoyl-sn-glycerol 3-phosphate  (cytosol)
   Genes: VSAL_RS15220 or (VSAL_RS11740 and VSAL_RS14105)

49. 12-methyl-tetra-decanoyl-ACP:[acyl-carrier-protein] transferase, EC 2.3.1.0
   CoA + 2 H+ + 12-methyl-tetra-decanoyl-ACP <=> fa4coa + ACP  (cytosol)
   Genes: VSAL_RS11750

50. anteisopentadecanoyl-glycerol-3-phosphate O-acyltransferase, EC 2.3.1.15
   Glycerol-3-phosphate + fa4coa => CoA + 1-anteisopentadecanoyl-sn-glycerol 3-phosphate  (cytosol)
   Genes: VSAL_RS15220 or (VSAL_RS11740 and VSAL_RS14105)

51. anteisopentadecanoyl-1-acylglycerol-3-phosphate O-acyltransferase, EC 2.3.1.51
   fa4coa + 1-anteisopentadecanoyl-sn-glycerol 3-phosphate => CoA + H+ + 1,2-dianteisopentadecanoyl-sn-glycerol 3-phosphate  (cytosol)
   Genes: VSAL_RS02890

52. anteisopentadecanoyl-phosphatidate cytidylyltransferase, EC 2.7.7.41
   CTP + 1,2-dianteisopentadecanoyl-sn-glycerol 3-phosphate <=> PPi + H+ + CDP-1,2-dianteisopentadecanoylglycerol  (cytosol)
   Genes: VSAL_RS12660

53. anteisopentadecanoyl-CDPdiacylglycerol-serine O-phosphatidyltransferase, EC 2.7.8.8
   L-Serine + CDP-1,2-dianteisopentadecanoylglycerol => CMP + 2 H+ + Dianteisopentadecanoylphosphatidylserine  (cytosol)
   Genes: VSAL_RS15125

54. anteisopentadecanoyl-phosphatidylserine decarboxylase, EC 4.1.1.65
   2 H+ + Dianteisopentadecanoylphosphatidylserine <=> CO2 + Dianteisopentadecanoylphosphatidylethanolamine  (cytosol)
   Genes: VSAL_RS17970 and VSAL_RS14635 and VSAL_RS17920

55. anteisopentadecanoyl-CDPdiacylglycerol:sn-glycerol-3-phosphate 3-phosphatidyltransferase, EC 2.7.8.5
   Glycerol-3-phosphate + CDP-1,2-dianteisopentadecanoylglycerol <=> CMP + Dianteisopentadecanoylphosphatidylglycerophosphate  (cytosol)
   Genes: VSAL_RS11240

56. anteisopentadecanoyl-Phosphatidylglycerophosphate phosphohydrolase, EC 3.1.3.27
   H2O + Dianteisopentadecanoylphosphatidylglycerophosphate => Phosphate + H+ + Dianteisopentadecanoylphosphatidylglycerol  (cytosol)
   Genes: VSAL_RS05135 or VSAL_RS10570

57. anteisopentadecanoyl-Diacylglycerol kinase, EC 2.7.1.107
   ATP + 1,2-Dianteisopentadecanoyl-sn-glycerol <=> ADP + 1,2-dianteisopentadecanoyl-sn-glycerol 3-phosphate  (cytosol)
   Genes: VSAL_RS02995

58. 12-methyl-tridecanoyl-ACP:[acyl-carrier-protein] transferase, EC 2.3.1.0
   CoA + 2 H+ + 12-methyl-tridecanoyl-ACP <=> fa1coa + ACP  (cytosol)
   Genes: VSAL_RS11750

59. isotetradecanoyl-1-acylglycerol-3-phosphate O-acyltransferase, EC 2.3.1.51
   fa1coa + 1-isotetradecanoyl-sn-glycerol 3-phosphate => CoA + H+ + 1,2-diisotetradecanoyl-sn-glycerol 3-phosphate  (cytosol)
   Genes: VSAL_RS02890

60. isotetradecanoyl-phosphatidate cytidylyltransferase, EC 2.7.7.41
   CTP + 1,2-diisotetradecanoyl-sn-glycerol 3-phosphate <=> PPi + H+ + CDP-1,2-diisotetradecanoylglycerol  (cytosol)
   Genes: VSAL_RS12660

61. isotetradecanoyl-CDPdiacylglycerol-serine O-phosphatidyltransferase, EC 2.7.8.8
   L-Serine + CDP-1,2-diisotetradecanoylglycerol => CMP + 2 H+ + Diisotetradecanoylphosphatidylserine  (cytosol)
   Genes: VSAL_RS15125

62. isotetradecanoyl-phosphatidylserine decarboxylase, EC 4.1.1.65
   2 H+ + Diisotetradecanoylphosphatidylserine <=> CO2 + Diisotetradecanoylphosphatidylethanolamine  (cytosol)
   Genes: VSAL_RS17970 and VSAL_RS17920 and VSAL_RS14635

63. isotetradecanoyl-CDPdiacylglycerol:sn-glycerol-3-phosphate 3-phosphatidyltransferase, EC 2.7.8.5
   Glycerol-3-phosphate + CDP-1,2-diisotetradecanoylglycerol <=> CMP + Diisotetradecanoylphosphatidylglycerophosphate  (cytosol)
   Genes: VSAL_RS11240

64. isotetradecanoyl-Phosphatidylglycerophosphate phosphohydrolase, EC 3.1.3.27
   H2O + Diisotetradecanoylphosphatidylglycerophosphate => Phosphate + H+ + Diisotetradecanoylphosphatidylglycerol  (cytosol)
   Genes: VSAL_RS05135 or VSAL_RS10570

65. isotetradecanoyl-Diacylglycerol kinase, EC 2.7.1.107
   ATP + 1,2-Diisotetradecanoyl-sn-glycerol <=> ADP + 1,2-diisotetradecanoyl-sn-glycerol 3-phosphate  (cytosol)
   Genes: VSAL_RS02995

66. isotetradecanoyl-glycerol-3-phosphate O-acyltransferase, EC 2.3.1.15
   Glycerol-3-phosphate + fa1coa => CoA + 1-isotetradecanoyl-sn-glycerol 3-phosphate  (cytosol)
   Genes: VSAL_RS15220 or (VSAL_RS14105 and VSAL_RS11740)

67. 15-methyl-hexa-decanoyl-ACP:[acyl-carrier-protein] transferase, EC 2.3.1.0
   CoA + 2 H+ + 15-methyl-hexa-decanoyl-ACP <=> fa11coa + ACP  (cytosol)
   Genes: VSAL_RS11750

68. isoheptadecanoyl-glycerol-3-phosphate O-acyltransferase, EC 2.3.1.15
   Glycerol-3-phosphate + fa11coa => CoA + 1-isoheptadecanoyl-sn-glycerol 3-phosphate  (cytosol)
   Genes: VSAL_RS15220 or (VSAL_RS11740 and VSAL_RS14105)

69. isoheptadecanoyl-1-acylglycerol-3-phosphate O-acyltransferase, EC 2.3.1.51
   fa11coa + 1-isoheptadecanoyl-sn-glycerol 3-phosphate => CoA + H+ + 1,2-diisoheptadecanoyl-sn-glycerol 3-phosphate  (cytosol)
   Genes: VSAL_RS02890

70. isoheptadecanoyl-Diacylglycerol kinase, EC 2.7.1.107
   ATP + 1,2-Diisoheptadecanoyl-sn-glycerol <=> ADP + 1,2-diisoheptadecanoyl-sn-glycerol 3-phosphate  (cytosol)
   Genes: VSAL_RS02995

71. isoheptadecanoyl-phosphatidate cytidylyltransferase, EC 2.7.7.41
   CTP + 1,2-diisoheptadecanoyl-sn-glycerol 3-phosphate <=> PPi + H+ + CDP-1,2-diisoheptadecanoylglycerol  (cytosol)
   Genes: VSAL_RS12660

72. isoheptadecanoyl-CDPdiacylglycerol-serine O-phosphatidyltransferase, EC 2.7.8.8
   L-Serine + CDP-1,2-diisoheptadecanoylglycerol => CMP + 2 H+ + Diisoheptadecanoylphosphatidylserine  (cytosol)
   Genes: VSAL_RS15125

73. isoheptadecanoyl-phosphatidylserine decarboxylase, EC 4.1.1.65
   2 H+ + Diisoheptadecanoylphosphatidylserine <=> CO2 + Diisoheptadecanoylphosphatidylethanolamine  (cytosol)
   Genes: VSAL_RS17970 and VSAL_RS17920 and VSAL_RS14635

74. isoheptadecanoyl-CDPdiacylglycerol:sn-glycerol-3-phosphate 3-phosphatidyltransferase, EC 2.7.8.5
   Glycerol-3-phosphate + CDP-1,2-diisoheptadecanoylglycerol <=> CMP + Diisoheptadecanoylphosphatidylglycerophosphate  (cytosol)
   Genes: VSAL_RS11240

75. isoheptadecanoyl-Phosphatidylglycerophosphate phosphohydrolase, EC 3.1.3.27
   H2O + Diisoheptadecanoylphosphatidylglycerophosphate => Phosphate + H+ + Diisoheptadecanoylphosphatidylglycerol  (cytosol)
   Genes: VSAL_RS05135 or VSAL_RS10570

76. 3-methylbutanoyl-CoA:[acyl-carrier-protein] transferase, EC 2.3.1.0
   Isovaleryl-CoA + ACP <=> CoA + H+ + isovaleryl-ACP  (cytosol)
   Genes: VSAL_RS11750

77. 3-methylbutanoyl-ACP:malonyl-[acyl-carrier-protein] C-acyltransferase (decarboxylating), EC 2.3.1.0
   Malonyl-acyl-carrierprotein- + isovaleryl-ACP => CO2 + ACP + 5-methyl-3-oxo-hexanoyl-ACP  (cytosol)
   Genes: VSAL_RS11745 and VSAL_RS11765

78. 5-methyl-3-oxo-hexanoyl-ACP:NADP+ oxidoreductase, EC 1.1.1.0
   NADPH + H+ + 5-methyl-3-oxo-hexanoyl-ACP <=> NADP + 5-methyl-3-hydroxy-hexanoyl-ACP  (cytosol)
   Genes: VSAL_RS09755 and VSAL_RS11755 and VSAL_RS07955

79. 5-methyl-3-hydroxy-hexanoyl-ACP hydro-lyase, EC 4.2.1.0
   5-methyl-3-hydroxy-hexanoyl-ACP => H2O + 5-methyl-trans-hex-2-enoyl-ACP  (cytosol)

80. 5-methyl-trans-hex-2-enoyl-ACP:NADP+ oxidoreductase (A-specific), EC 1.3.1.0
   NADPH + H+ + 5-methyl-trans-hex-2-enoyl-ACP => NADP + 5-methyl-hexanoyl-ACP  (cytosol)

81. 5-methyl-hexanoyl-ACP:malonyl-[acyl-carrier-protein] C-acyltransferase (decarboxylating), EC 2.3.1.0
   Malonyl-acyl-carrierprotein- + 5-methyl-hexanoyl-ACP => CO2 + ACP + 7-methyl-3-oxo-octanoyl-ACP  (cytosol)
   Genes: VSAL_RS11745 and VSAL_RS11765

82. 7-methyl-3-oxo-octanoyl-ACP:NADP+ oxidoreductase, EC 1.1.1.0
   NADPH + H+ + 7-methyl-3-oxo-octanoyl-ACP <=> NADP + 7-methyl-3-hydroxy-octanoyl-ACP  (cytosol)
   Genes: VSAL_RS09755 and VSAL_RS11755 and VSAL_RS07955

83. 7-methyl-3-hydroxy-octanoyl-ACP hydro-lyase, EC 4.2.1.0
   7-methyl-3-hydroxy-octanoyl-ACP => H2O + 7-methyl-trans-oct-2-enoyl-ACP  (cytosol)

84. 7-methyl-trans-oct-2-enoyl-ACP:NADP+ oxidoreductase (A-specific), EC 1.3.1.0
   NADPH + H+ + 7-methyl-trans-oct-2-enoyl-ACP => NADP + 7-methyl-octanoyl-ACP  (cytosol)

85. 7-methyl-octanoyl-ACP:malonyl-[acyl-carrier-protein] C-acyltransferase (decarboxylating), EC 2.3.1.0
   Malonyl-acyl-carrierprotein- + 7-methyl-octanoyl-ACP => CO2 + ACP + 9-methyl-3-oxo-decanoyl-ACP  (cytosol)
   Genes: VSAL_RS11745 and VSAL_RS11765

86. 9-methyl-3-oxo-decanoyl-ACP:NADP+ oxidoreductase, EC 1.1.1.0
   NADPH + H+ + 9-methyl-3-oxo-decanoyl-ACP <=> NADP + 9-methyl-3-hydroxy-decanoyl-ACP  (cytosol)
   Genes: VSAL_RS09755 and VSAL_RS11755 and VSAL_RS07955

87. 9-methyl-3-hydroxy-decanoyl-ACP hydro-lyase, EC 4.2.1.0
   9-methyl-3-hydroxy-decanoyl-ACP => H2O + 9-methyl-trans-dec-2-enoyl-ACP  (cytosol)

88. 9-methyl-trans-dec-2-enoyl-ACP:NAD+ oxidoreductase (A-specific), EC 1.3.1.0
   NADH + H+ + 9-methyl-trans-dec-2-enoyl-ACP => NAD + 9-methyl-decanoyl-ACP  (cytosol)

89. 9-methyl-decanoyl-ACP:malonyl-[acyl-carrier-protein] C-acyltransferase (decarboxylating), EC 2.3.1.0
   Malonyl-acyl-carrierprotein- + 9-methyl-decanoyl-ACP => CO2 + ACP + 11-methyl-3-oxo-dodecanoyl-ACP  (cytosol)
   Genes: VSAL_RS11745 and VSAL_RS11765

90. 11-methyl-3-oxo-dodecanoyl-ACP:NADP+ oxidoreductase, EC 1.1.1.0
   NADPH + H+ + 11-methyl-3-oxo-dodecanoyl-ACP <=> NADP + 11-methyl-3-hydroxy-dodecanoyl-ACP  (cytosol)
   Genes: VSAL_RS09755 and VSAL_RS11755 and VSAL_RS07955

91. 11-methyl-3-hydroxy-dodecanoyl-ACP hydro-lyase, EC 4.2.1.0
   11-methyl-3-hydroxy-dodecanoyl-ACP => H2O + 11-methyl-trans-dodec-2-enoyl-ACP  (cytosol)

92. 11-methyl-trans-dodec-2-enoyl-ACP:NAD+ oxidoreductase (A-specific), EC 1.3.1.0
   NADH + H+ + 11-methyl-trans-dodec-2-enoyl-ACP => NAD + 11-methyl-dodecanoyl-ACP  (cytosol)